Taurine and hypotaurine metabolism in Bacillus anthracis str. 'Ames Ancestor'
Subsystem of Path2Models BMID000000141590, a genome-scale metabolic model of Bacillus anthracis str. 'Ames Ancestor'. It holds 5 reactions and 7 genes.
The model assigns no subsystems; reactions are grouped by the KEGG pathway of their KEGG reaction, so a group may be only a fragment of its pathway. Arrows are two-way because the pipeline did not curate directions.

1. L-Alanine:NAD+ oxidoreductase (deaminating), EC 1.4.1.1
   H2O + L-alanine zwitterion + NAD(+) <=> H(+) + NADH(2-) + NH4(+) + pyruvate  (intracellular)
   Genes: ald or ald
   KEGG R00396

2. L-glutamate:NAD+ oxidoreductase (deaminating), EC 1.4.1.2, 1.4.1.3, 1.4.1.4
   H2O + NAD(+) + L-glutamate <=> H(+) + NADH(2-) + NH4(+) + 2-oxoglutarate  (intracellular)
   Genes: gudB or GBAA_RS02855 or aspB
   KEGG R00243

3. acetyl-CoA:phosphate acetyltransferase, EC 2.3.1.8
   CoA + acetyl phosphate(2-) <=> acetyl-CoA(4-) + phosphate  (intracellular)
   Genes: pta
   KEGG R00230

4. (5-L-glutamyl)-peptide:taurine 5-glutamyltransferase, EC 2.3.2.2
   taurine + (5-L-Glutamyl)-peptide <=> a peptide + 5-Glutamyl-taurine  (intracellular)
   Genes: capD
   KEGG R01687

5. ATP:acetate phosphotransferase, EC 2.7.2.1, 2.7.2.15
   acetyl phosphate(2-) + ADP <=> acetate + ATP  (intracellular)
   Genes: ackA
   KEGG R00315